A KEGG organism pathway
Organism: Solanum pennellii (Eukaryotes > Plants > Eudicots > Nightshade family) (part 4 of 5)
Genes are placed on KEGG's reference pathway by orthology. The organism may not use every step.

## Further reactions
  Dimethylallyl diphosphate <=> N6-(delta2-Isopentenyl)-adenosine 5'-monophosphate. Dimethylallyl diphosphate + AMP <=> Diphosphate + N6-(delta2-Isopentenyl)-adenosine 5'-monophosphate (R04038, EC 2.5.1.27). Catalysed by adenylate dimethylallyltransferase (cytokinin synthase): 107003647, 107003648, 107003649, 107003650, 107003681, 107003683, 107003716, 107003973, 107003974, 107003978, 107003981, 107003992, 107013666, 107017324, 107020035, 107027700, 107027702, 107029782, 114073888, 114074767, 114074769.
  N6-(delta2-Isopentenyl)-adenosine 5'-monophosphate <=> trans-Zeatin riboside monophosphate. N6-(delta2-Isopentenyl)-adenosine 5'-monophosphate + [Reduced NADPH---hemoprotein reductase] + Oxygen <=> trans-Zeatin riboside monophosphate + [Oxidized NADPH---hemoprotein reductase] + H2O (R08055). Catalysed by cytokinin trans-hydroxylase: 107009621, 107010496.
  Dihydrozeatin <=> Dihydrozeatin-O-glucoside. Dihydrozeatin + UDP-glucose <=> Dihydrozeatin-O-glucoside + UDP (R08076, EC 2.4.1.-). Catalysed by UDP-glucosyltransferase 73C: 107005281, 107021835, 107022697, 107030780, 107031915, 107031980, 107032135.
  N6-(Delta2-Isopentenyl)-adenine <=> Adenine. N6-(Delta2-Isopentenyl)-adenine + H2O + Acceptor <=> Adenine + 3-Methyl-2-butenal + Reduced acceptor (R05708, EC 1.5.99.12). Catalysed by cytokinin dehydrogenase: 107002172, 107006755, 107006947, 107015845, 107016001, 107016377, 107026651, 107028037.
  Dimethylallyl diphosphate <=> Isopentenyladenosine-5'-triphosphate. Dimethylallyl diphosphate + ATP <=> Isopentenyladenosine-5'-triphosphate + Diphosphate (R08051, EC 2.5.1.112). Catalysed by adenylate dimethylallyltransferase (cytokinin synthase): 107003647, 107003648, 107003649, 107003650, 107003681, 107003683, 107003716, 107003973, 107003974, 107003978, 107003981, 107003992, 107013666, 107017324, 107020035, 107027700, 107027702, 107029782, 114073888, 114074767, 114074769.
  Isopentenyladenosine-5'-triphosphate <=> trans-Zeatin riboside triphosphate. Isopentenyladenosine-5'-triphosphate + [Reduced NADPH---hemoprotein reductase] + Oxygen <=> trans-Zeatin riboside triphosphate + [Oxidized NADPH---hemoprotein reductase] + H2O (R08053). Catalysed by cytokinin trans-hydroxylase: 107009621, 107010496.
  Dimethylallyl diphosphate <=> 1-Hydroxy-2-methyl-2-butenyl 4-diphosphate. Dimethylallyl diphosphate + 2 Oxidized ferredoxin + H2O <=> 1-Hydroxy-2-methyl-2-butenyl 4-diphosphate + 2 Reduced ferredoxin + 2 H+ (R08210, EC 1.17.7.4). Catalysed by 4-hydroxy-3-methylbut-2-en-1-yl diphosphate reductase: 107002698.
  Menaquinone <=> Menaquinol. Menaquinone + H+ + NADH <=> Menaquinol + NAD+ (R02964, EC 1.6.5.2). Catalysed by NAD(P)H dehydrogenase (quinone): 107001691, 107007747, 107008480, 107008778, 107013108, 107014006, 107021561, 107032002.
  Phylloquinol <=> Phylloquinone. Phylloquinone + NADH + H+ <=> Phylloquinol + NAD+ (R03816, EC 1.6.5.2). Catalysed by NAD(P)H dehydrogenase (quinone): 107001691, 107007747, 107008480, 107008778, 107013108, 107014006, 107021561, 107032002.
  L-Glutamate <=> 2-Oxoglutarate. 2 L-Glutamate + NAD+ <=> L-Glutamine + 2-Oxoglutarate + NADH + H+ (R00093, EC 1.4.1.14). Catalysed by glutamate synthase (NADH): 107013700.
  2-Oxoglutarate <=> Succinyl-CoA. 2-Oxoglutarate + CoA + NAD+ <=> Succinyl-CoA + CO2 + NADH + H+ (R08549, EC 1.2.1.105). Catalysed by 2-oxoglutarate dehydrogenase E1 component: 107017794, 107020287; dihydrolipoyl dehydrogenase: 107002080, 107007335, 107020311, 107020411; 2-oxoglutarate dehydrogenase E2 component (dihydrolipoamide succinyltransferase): 107007148, 107026421.
  L-Glutamate <=> L-Glutamyl 5-phosphate. ATP + L-Glutamate <=> ADP + L-Glutamyl 5-phosphate (R00239, EC 2.7.2.11). Catalysed by delta-1-pyrroline-5-carboxylate synthetase: 107023644, 107028540.
  L-Glutamate <=> N-Acetyl-L-glutamate. Acetyl-CoA + L-Glutamate <=> CoA + N-Acetyl-L-glutamate (R00259, EC 2.3.1.1). Catalysed by glutamate N-acetyltransferase / amino-acid N-acetyltransferase: 107031143; amino-acid N-acetyltransferase: 107008846, 107014936.
  N-Acetyl-L-glutamate <=> N-Acetyl-L-glutamate 5-phosphate. ATP + N-Acetyl-L-glutamate <=> ADP + N-Acetyl-L-glutamate 5-phosphate (R02649, EC 2.7.2.8). Catalysed by acetylglutamate kinase: 107004976.
  Uroporphyrinogen I <=> Coproporphyrinogen I. Uroporphyrinogen I <=> Coproporphyrinogen I + 4 CO2 (R04972, EC 4.1.1.37). Catalysed by uroporphyrinogen decarboxylase: 107002446, 107023191.
  Coproporphyrinogen III <=> Coproporphyrin III. Coproporphyrinogen III + 3 Oxygen <=> Coproporphyrin III + 3 Hydrogen peroxide (R04178, EC 1.3.3.15). Catalysed by protoporphyrinogen/coproporphyrinogen III oxidase: 107004342, 107015145.
  Protoporphyrin <=> Magnesium protoporphyrin. ATP + Protoporphyrin + Magnesium cation + H2O <=> ADP + Orthophosphate + Magnesium protoporphyrin + 2 H+ (R03877, EC 6.6.1.1). Catalysed by magnesium chelatase subunit H: 107017092; magnesium chelatase subunit D: 107017734; magnesium chelatase subunit I: 107002213.
  Magnesium protoporphyrin <=> Magnesium protoporphyrin monomethyl ester. S-Adenosyl-L-methionine + Magnesium protoporphyrin <=> S-Adenosyl-L-homocysteine + Magnesium protoporphyrin monomethyl ester (R04237, EC 2.1.1.11). Catalysed by magnesium-protoporphyrin O-methyltransferase: 107014748.
  Magnesium protoporphyrin monomethyl ester <=> 13(1)-Hydroxy-magnesium-protoporphyrin IX 13-monomethyl ester. Magnesium protoporphyrin monomethyl ester + NADPH + H+ + Oxygen <=> 13(1)-Hydroxy-magnesium-protoporphyrin IX 13-monomethyl ester + NADP+ + H2O (R06265, EC 1.14.13.81). Catalysed by magnesium-protoporphyrin IX monomethyl ester (oxidative) cyclase: 107002129.
  13(1)-Hydroxy-magnesium-protoporphyrin IX 13-monomethyl ester <=> 13(1)-Oxo-magnesium-protoporphyrin IX 13-monomethyl ester. 13(1)-Hydroxy-magnesium-protoporphyrin IX 13-monomethyl ester + NADPH + H+ + Oxygen <=> 13(1)-Oxo-magnesium-protoporphyrin IX 13-monomethyl ester + NADP+ + 2 H2O (R06266, EC 1.14.13.81). Catalysed by magnesium-protoporphyrin IX monomethyl ester (oxidative) cyclase: 107002129.
  13(1)-Oxo-magnesium-protoporphyrin IX 13-monomethyl ester <=> Divinylprotochlorophyllide. 13(1)-Oxo-magnesium-protoporphyrin IX 13-monomethyl ester + NADPH + H+ + Oxygen <=> Divinylprotochlorophyllide + NADP+ + 2 H2O (R06267, EC 1.14.13.81). Catalysed by magnesium-protoporphyrin IX monomethyl ester (oxidative) cyclase: 107002129.
  Heme <=> Heme O. Heme + H2O + trans,trans-Farnesyl diphosphate <=> Heme O + Diphosphate (R07411, EC 2.5.1.141). Catalysed by heme o synthase: 107008238.
  Heme O <=> Heme A. Heme O + H2O + 2 Acceptor <=> Heme A + 2 Reduced acceptor (R07412, EC 1.17.99.9). Catalysed by heme a synthase: 107003247.
  Heme <=> Biliverdin. Heme + 6 Reduced ferredoxin + 3 Oxygen + 6 H+ <=> Biliverdin + Fe2+ + CO + 6 Oxidized ferredoxin + 3 H2O (R11579, EC 1.14.15.20). Catalysed by heme oxygenase (biliverdin-producing, ferredoxin): 107007395.
  3-Phospho-D-glycerate <=> 3-Phospho-D-glyceroyl phosphate. ATP + 3-Phospho-D-glycerate <=> ADP + 3-Phospho-D-glyceroyl phosphate (R01512, EC 2.7.2.3). Catalysed by phosphoglycerate kinase: 107025333, 107025334, 107031747.
  3-Phospho-D-glycerate <=> 3-Phosphonooxypyruvate. 3-Phospho-D-glycerate + NAD+ <=> 3-Phosphonooxypyruvate + NADH + H+ (R01513, EC 1.1.1.95). Catalysed by D-3-phosphoglycerate dehydrogenase / 2-oxoglutarate reductase: 107014487, 107014730, 107032194.
  L-Serine <=> Pyruvate. L-Serine <=> Pyruvate + Ammonia (R00220, EC 4.3.1.19). Catalysed by threonine dehydratase: 107001633, 107002306, 107029285.
  L-Serine <=> O-Phospho-L-serine. O-Phospho-L-serine + H2O <=> L-Serine + Orthophosphate (R00582, EC 3.1.3.3). Catalysed by phosphoserine phosphatase: 107023496.
  O-Phospho-L-serine <=> 3-Phosphonooxypyruvate. O-Phospho-L-serine + 2-Oxoglutarate <=> 3-Phosphonooxypyruvate + L-Glutamate (R04173, EC 2.6.1.52). Catalysed by phosphoserine aminotransferase: 107011587.
  L-Cystathionine <=> L-Homocysteine. L-Cystathionine + H2O <=> L-Homocysteine + Ammonia + Pyruvate (R01286, EC 4.4.1.13). Catalysed by cysteine-S-conjugate beta-lyase: 107002733.
  2-(2'-Methylthio)ethylmalic acid <=> 3-(2'-Methylthio)ethylmalic acid (R08620, EC 4.2.1.170). Catalysed by 3-isopropylmalate/(R)-2-methylmalate dehydratase large subunit: 107014568, 107031053.
  2-Oxo-5-methylthiopentanoic acid <=> Homomethionine. 2-Oxo-5-methylthiopentanoic acid + L-Amino acid <=> Homomethionine + 2-Oxo acid (R08622, EC 2.6.1.-). Catalysed by branched-chain amino acid aminotransferase: 107005297, 107011649, 107012900, 107015985, 107017181, 107024433.
  4-Methylthiobutylthiohydroximate <=> 3-Methylthiopropyl-desulfoglucosinolate. 4-Methylthiobutylthiohydroximate + UDP-glucose <=> 3-Methylthiopropyl-desulfoglucosinolate + UDP (R08668, EC 2.4.1.195). Catalysed by N-hydroxythioamide S-beta-glucosyltransferase: 107019146, 107019181.
  L-Homocysteine <=> L-Methionine. 5-Methyltetrahydropteroyltri-L-glutamate + L-Homocysteine <=> Tetrahydropteroyltri-L-glutamate + L-Methionine (R04405, EC 2.1.1.14). Catalysed by 5-methyltetrahydropteroyltriglutamate--homocysteine methyltransferase: 107002117, 107007971.
  L-Homocysteine <=> L-Methionine. S-Methyl-L-methionine + L-Homocysteine <=> 2 L-Methionine (R11063, EC 2.1.1.10). Catalysed by homocysteine S-methyltransferase: 107029752, 107031665.
  2-Phospho-D-glycerate <=> Phosphoenolpyruvate. 2-Phospho-D-glycerate <=> Phosphoenolpyruvate + H2O (R00658, EC 4.2.1.11). Catalysed by enolase 1/2/3: 107002586, 107015429, 107021128, 107031310.
  2-Phospho-D-glycerate <=> 3-Phospho-D-glycerate (R01518, EC 5.4.2.11, 5.4.2.12). Catalysed by 2,3-bisphosphoglycerate-dependent phosphoglycerate mutase: 107016295, 107018099; 2,3-bisphosphoglycerate-independent phosphoglycerate mutase: 107025856; 2,3-bisphosphoglycerate-dependent phosphoglycerate mutase: 107008851.
  Ammonia <=> L-Glutamine. L-Glutamine + H2O <=> L-Glutamate + Ammonia (R00256, EC 6.3.5.5). Catalysed by carbamoyl-phosphate synthase large subunit: 107023036; carbamoyl-phosphate synthase small subunit: 107014898.
  L-Proline <=> (S)-1-Pyrroline-5-carboxylate. L-Proline + NAD+ <=> (S)-1-Pyrroline-5-carboxylate + NADH + H+ (R01248, EC 1.5.1.2). Catalysed by pyrroline-5-carboxylate reductase: 107008796.
  L-Proline <=> (S)-1-Pyrroline-5-carboxylate. L-Proline + NADP+ <=> (S)-1-Pyrroline-5-carboxylate + NADPH + H+ (R01251, EC 1.5.1.2). Catalysed by pyrroline-5-carboxylate reductase: 107008796.
  L-Proline <=> (S)-1-Pyrroline-5-carboxylate. L-Proline + Quinone <=> (S)-1-Pyrroline-5-carboxylate + Hydroquinone (R01253, EC 1.5.5.2). Catalysed by proline dehydrogenase: 107009281, 107011340.
  ATP + Glycerol <=> ADP + sn-Glycerol 3-phosphate (R00847, EC 2.7.1.30). Catalysed by glycerol kinase: 107015452.
  Links sn-Glycerol 3-phosphate and Glycerol. sn-Glycerol 3-phosphate + H2O <=> Glycerol + Orthophosphate (R00841, EC 3.1.3.21). Catalysed by (DL)-glycerol-3-phosphatase: 107032142.
  ADP <=> ATP. ATP + H2O <=> ADP + Orthophosphate (R00086, EC 3.6.1.15, 3.6.1.5). Catalysed by apyrase: 107020755; nucleoside-triphosphatase: 107012704; apyrase: 107007410, 107008956, 107010762, 107028796, 107030775.
  Links 1-Acylglycerol and Glycerol. 1-Acylglycerol + H2O <=> Glycerol + Fatty acid (R01351, EC 3.1.1.23). Catalysed by acylglycerol lipase: 107010769, 107011347, 107012216, 107015072.
  Links D-Glyceraldehyde and D-Glycerate. D-Glyceraldehyde + NAD+ + H2O <=> D-Glycerate + NADH + H+ (R01752, EC 1.2.1.3). Catalysed by aldehyde dehydrogenase (NAD+): 107007514, 107008134, 107008790, 107011414, 107011716, 107014538, 107018675, 107023702, 107028772; aldehyde dehydrogenase family 7 member A1: 107014931.
  Links Triacylglycerol and 1,2-Diacyl-sn-glycerol. Triacylglycerol + H2O <=> 1,2-Diacyl-sn-glycerol + Fatty acid (R02250, EC 3.1.1.3). Catalysed by TAG lipase / steryl ester hydrolase / phospholipase A2 / LPA acyltransferase: 107002460, 107032516.
  1,2-Diacyl-sn-glycerol <=> Phosphatidate. Phosphatidate + H2O <=> 1,2-Diacyl-sn-glycerol + Orthophosphate (R02239, EC 3.1.3.4). Catalysed by phosphatidate phosphatase LPIN: 107017750, 107031404, 107032267; diacylglycerol diphosphate phosphatase / phosphatidate phosphatase: 107008632, 107016565, 107017253, 107018573, 107019076, 107020924.
  Phosphatidylserine <=> Phosphatidylethanolamine. Phosphatidylserine <=> Phosphatidylethanolamine + CO2 (R02055, EC 4.1.1.65). Catalysed by phosphatidylserine decarboxylase: 107008287, 107021261.
  Phosphatidylethanolamine <=> Phosphatidate. Phosphatidylethanolamine + H2O <=> Ethanolamine + Phosphatidate (R02051, EC 3.1.4.4). Catalysed by phospholipase D1/2: 107001827, 107007662, 107007767, 107007945, 107009422, 107011333, 107012162, 107013926, 107015152, 107017607, 107023178, 107025851, 107027070, 107028403, 107029002, 107032676; phospholipase D3/4: 107026699.
  Phosphatidate <=> CDP-diacylglycerol. CTP + Phosphatidate <=> Diphosphate + CDP-diacylglycerol (R01799, EC 2.7.7.41). Catalysed by phosphatidate cytidylyltransferase: 107008108, 107014777, 107025322, 107029356.
  Phosphatidylcholine <=> Phosphatidate. Phosphatidylcholine + H2O <=> Phosphatidate + Choline (R01310, EC 3.1.4.4). Catalysed by phospholipase D1/2: 107001827, 107007662, 107007767, 107007945, 107009422, 107011333, 107012162, 107013926, 107015152, 107017607, 107023178, 107025851, 107027070, 107028403, 107029002, 107032676; phospholipase D3/4: 107026699.
  Phosphatidate <=> 1-Acyl-sn-glycerol 3-phosphate. Phosphatidate + CoA <=> 1-Acyl-sn-glycerol 3-phosphate + Acyl-CoA (R02241, EC 2.3.1.51). Catalysed by 1-acyl-sn-glycerol-3-phosphate acyltransferase: 107026539; lysocardiolipin and lysophospholipid acyltransferase: 107011419, 107017812; lysophospholipid acyltransferase: 107007553, 107026684, 107028528; lysophosphatidic acid acyltransferase / lysophosphatidylinositol acyltransferase: 107003295, 107014679, 107031924; TAG lipase / steryl ester hydrolase / phospholipase A2 / LPA acyltransferase: 107002460, 107032516.
  Phosphatidylcholine <=> 1,2-Diacyl-sn-glycerol. Phosphatidylcholine + H2O <=> 1,2-Diacyl-sn-glycerol + Choline phosphate (R01312, EC 3.1.4.3). Catalysed by phospholipase C: 107008090, 107012102, 107029460.
  1,2-Diacyl-sn-glycerol <=> Phosphatidate. ATP + 1,2-Diacyl-sn-glycerol <=> ADP + Phosphatidate (R02240, EC 2.7.1.107). Catalysed by diacylglycerol kinase (ATP): 107005858, 107007545, 107012310, 107020677, 107023134, 107025812, 107026376, 107031892.
  Links 1,2-Diacyl-sn-glycerol and Triacylglycerol. Phospholipid + 1,2-Diacyl-sn-glycerol <=> Lysophospholipid + Triacylglycerol (R05333, EC 2.3.1.158). Catalysed by phospholipid:diacylglycerol acyltransferase: 107004164, 107014474, 107021662, 107022891, 107024408.
  Links Triacylglycerol and 1,2-Diacyl-sn-glycerol. Triacylglycerol + CoA <=> 1,2-Diacyl-sn-glycerol + Acyl-CoA (R02251, EC 2.3.1.20). Catalysed by diacylglycerol O-acyltransferase 1: 107005263, 107026503; diacylglycerol O-acyltransferase 2, plant: 107011940; diacylglycerol O-acyltransferase 3, plant: 107007356; diacylglycerol/phytol O-acyltransferase: 107003665, 107011014.
  Links 1,2-Diacyl-sn-glycerol and Sulfoquinovosyldiacylglycerol. UDP-6-sulfoquinovose + 1,2-Diacyl-sn-glycerol <=> Sulfoquinovosyldiacylglycerol + UDP (R06867). Catalysed by sulfoquinovosyltransferase: 107002606, 107031579.
  Phosphatidylcholine <=> (9Z,12Z,15Z)-Octadecatrienoic acid. Phosphatidylcholine + H2O <=> 1-Acyl-sn-glycero-3-phosphocholine + (9Z,12Z,15Z)-Octadecatrienoic acid (R07859, EC 3.1.1.4). Catalysed by secretory phospholipase A2: 107026493, 107026494; TAG lipase / steryl ester hydrolase / phospholipase A2 / LPA acyltransferase: 107002460, 107032516.
  Phosphatidylcholine <=> (9Z,12Z,15Z)-Octadecatrienoic acid. Phosphatidylcholine + H2O <=> 2-Acyl-sn-glycero-3-phosphocholine + (9Z,12Z,15Z)-Octadecatrienoic acid (R07860, EC 3.1.1.32). Catalysed by phospholipase A1: 107002071, 107002256, 107019776, 107019777; phospholipase A1: 107003015, 107011467.
  Phosphatidylethanolamine <=> 1,2-Diacyl-sn-glycerol. Phosphatidylethanolamine + H2O <=> 1,2-Diacyl-sn-glycerol + Ethanolamine phosphate (R02052, EC 3.1.4.3). Catalysed by phospholipase C: 107008090, 107012102, 107029460.
  Phosphatidyl-N-methylethanolamine <=> Phosphatidyl-N-dimethylethanolamine. S-Adenosyl-L-methionine + Phosphatidyl-N-methylethanolamine <=> S-Adenosyl-L-homocysteine + Phosphatidyl-N-dimethylethanolamine (R03424, EC 2.1.1.71). Catalysed by phosphatidyl-N-methylethanolamine N-methyltransferase: 107023731.
  Phosphatidyl-N-dimethylethanolamine <=> Phosphatidylcholine. S-Adenosyl-L-methionine + Phosphatidyl-N-dimethylethanolamine <=> S-Adenosyl-L-homocysteine + Phosphatidylcholine (R01320, EC 2.1.1.71). Catalysed by phosphatidyl-N-methylethanolamine N-methyltransferase: 107023731.
  Phosphatidylethanolamine <=> 1,2-Diacyl-sn-glycerol. CDP-ethanolamine + 1,2-Diacyl-sn-glycerol <=> CMP + Phosphatidylethanolamine (R02057, EC 2.7.8.1). Catalysed by ethanolaminephosphotransferase: 107019799.
  Phosphatidylserine <=> Phosphatidylethanolamine. Phosphatidylethanolamine + L-Serine <=> Phosphatidylserine + Ethanolamine (R07376, EC 2.7.8.29). Catalysed by phosphatidylserine synthase 2: 107015927, 107018619.
  ADP <=> ATP. ATP + NDP <=> ADP + Nucleoside triphosphate (R00331, EC 2.7.4.6). Catalysed by nucleoside-diphosphate kinase: 107008143, 107015137, 107023589, 107027238.
  L-Ornithine <=> L-Glutamate 5-semialdehyde. L-Ornithine + 2-Oxoglutarate <=> L-Glutamate 5-semialdehyde + L-Glutamate (R00667, EC 2.6.1.13). Catalysed by ornithine--oxo-acid transaminase: 107029052.
  L-Glutamate 5-semialdehyde <=> L-Glutamyl 5-phosphate. L-Glutamate 5-semialdehyde + Orthophosphate + NADP+ <=> L-Glutamyl 5-phosphate + NADPH + H+ (R03313, EC 1.2.1.41). Catalysed by delta-1-pyrroline-5-carboxylate synthetase: 107023644, 107028540.
  N-Acetyl-L-glutamate 5-semialdehyde <=> N-Acetyl-L-glutamate 5-phosphate. N-Acetyl-L-glutamate 5-semialdehyde + Orthophosphate + NADP+ <=> N-Acetyl-L-glutamate 5-phosphate + NADPH + H+ (R03443, EC 1.2.1.38). Catalysed by N-acetyl-gamma-glutamyl-phosphate reductase: 107008403.
  L-Ornithine <=> Putrescine. L-Ornithine <=> Putrescine + CO2 (R00670, EC 4.1.1.17). Catalysed by ornithine decarboxylase: 107013171, 107013578, 107013852, 107013854, 107013893, 107014103, 107018207.
  Putrescine <=> N-Methylputrescine. S-Adenosyl-L-methionine + Putrescine <=> S-Adenosyl-L-homocysteine + N-Methylputrescine (R01153, EC 2.1.1.53). Catalysed by putrescine N-methyltransferase: 107022573, 107028024.
  N-Methylputrescine <=> 1-Methylpyrrolinium. N-Methylputrescine + Oxygen + H+ <=> 1-Methylpyrrolinium + Hydrogen peroxide + Ammonia (R04027, EC 1.4.3.21). Catalysed by primary-amine oxidase: 107012994, 107020357, 107022669, 107027112, 107028398, 107030474, 107030611.
  S-Adenosylmethioninamine + Putrescine <=> Spermidine. S-Adenosylmethioninamine + Putrescine <=> 5'-Methylthioadenosine + Spermidine (R01920, EC 2.5.1.16). Catalysed by spermidine synthase: 107015092, 107018265, 107020620, 107022355.
  sn-Glycerol 3-phosphate <=> Glycerone phosphate. sn-Glycerol 3-phosphate + NAD+ <=> Glycerone phosphate + NADH + H+ (R00842, EC 1.1.1.8). Catalysed by glycerol-3-phosphate dehydrogenase (NAD+): 107008590, 107011536, 107015637, 107021074.
  sn-Glycerol 3-phosphate <=> Glycerone phosphate. sn-Glycerol 3-phosphate + FAD <=> Glycerone phosphate + FADH2 (R00848, EC 1.1.5.3). Catalysed by glycerol-3-phosphate dehydrogenase: 107004654.
  sn-Glycerol 3-phosphate <=> 1-Acyl-sn-glycerol 3-phosphate. sn-Glycerol 3-phosphate + Acyl-CoA <=> 1-Acyl-sn-glycerol 3-phosphate + CoA (R00851, EC 2.3.1.15). Catalysed by glycerol-3-phosphate O-acyltransferase 3/4: 107026667; glycerol-3-phosphate acyltransferase: 107007787, 107017187, 107020019, 107024606, 107031616.
  sn-Glycerol 3-phosphate <=> 2-Acyl-sn-glycerol 3-phosphate. sn-Glycerol 3-phosphate + Acyl-CoA <=> 2-Acyl-sn-glycerol 3-phosphate + CoA (R06872, EC 2.3.1.198). Catalysed by glycerol-3-phosphate acyltransferase: 107007787, 107017187, 107020019, 107024606, 107031616.
  D-Ribulose 5-phosphate <=> D-Xylulose 5-phosphate (R01529, EC 5.1.3.1). Catalysed by ribulose-phosphate 3-epimerase: 107014260, 107018572.
  4-Hydroxy-3-polyprenylbenzoate <=> 3,4-Dihydroxy-5-polyprenylbenzoate. 4-Hydroxy-3-polyprenylbenzoate + 2 Reduced [2Fe-2S] ferredoxin + Oxygen + 2 H+ <=> 3,4-Dihydroxy-5-polyprenylbenzoate + 2 Oxidized [2Fe-2S] ferredoxin + H2O (R08770, EC 1.14.15.45). Catalysed by 4-hydroxy-3-polyprenylbenzoate 5-hydroxylase / 2-methoxy-6-polyprenylphenol 4-hydroxylase: 107030955.
  3,4-Dihydroxy-5-polyprenylbenzoate <=> 3-Methoxy-4-hydroxy-5-polyprenylbenzoate. 3,4-Dihydroxy-5-polyprenylbenzoate + S-Adenosyl-L-methionine <=> 3-Methoxy-4-hydroxy-5-polyprenylbenzoate + S-Adenosyl-L-homocysteine (R08771, EC 2.1.1.114). Catalysed by polyprenyldihydroxybenzoate methyltransferase / 3-demethylubiquinol 3-O-methyltransferase: 107024527.
  3-Methoxy-4-hydroxy-5-polyprenylbenzoate <=> 2-Polyprenyl-6-methoxyphenol. 3-Methoxy-4-hydroxy-5-polyprenylbenzoate <=> 2-Polyprenyl-6-methoxyphenol + CO2 (R08772, EC 4.1.1.130). Catalysed by 4-hydroxy-3-methoxy-5-polyprenylbenzoate decarboxylase: 107018830.
  2-Polyprenyl-6-methoxyphenol <=> 2-Polyprenyl-6-methoxy-1,4-benzoquinone. 2-Polyprenyl-6-methoxyphenol + Oxygen <=> 2-Polyprenyl-6-methoxy-1,4-benzoquinone + H2O (R08773, EC 1.14.13.-). Catalysed by 4-hydroxy-3-polyprenylbenzoate 5-hydroxylase / 2-methoxy-6-polyprenylphenol 4-hydroxylase: 107030955.
  2-Polyprenyl-6-methoxy-1,4-benzoquinone <=> 2-Polyprenyl-3-methyl-6-methoxy-1,4-benzoquinone. 2-Polyprenyl-6-methoxy-1,4-benzoquinone + S-Adenosyl-L-methionine <=> 2-Polyprenyl-3-methyl-6-methoxy-1,4-benzoquinone + S-Adenosyl-L-homocysteine (R08774). Catalysed by 2-methoxy-6-polyprenyl-1,4-benzoquinol methylase: 107007849.
  2-Polyprenyl-3-methyl-5-hydroxy-6-methoxy-1,4-benzoquinone <=> Ubiquinone. 2-Polyprenyl-3-methyl-5-hydroxy-6-methoxy-1,4-benzoquinone + S-Adenosyl-L-methionine <=> Ubiquinone + S-Adenosyl-L-homocysteine (R08781, EC 2.1.1.64). Catalysed by polyprenyldihydroxybenzoate methyltransferase / 3-demethylubiquinol 3-O-methyltransferase: 107024527.
  Indolylmethylthiohydroximate <=> Indolylmethyl-desulfoglucosinolate. Indolylmethylthiohydroximate + UDP-glucose <=> Indolylmethyl-desulfoglucosinolate + UDP (R08164, EC 2.4.1.195). Catalysed by N-hydroxythioamide S-beta-glucosyltransferase: 107019146, 107019181.
  D-Fructose 6-phosphate <=> D-Fructose 1,6-bisphosphate. ATP + D-Fructose 6-phosphate <=> ADP + D-Fructose 1,6-bisphosphate (R00756, EC 2.7.1.11). Catalysed by 6-phosphofructokinase 1: 107003204, 107007106, 107014614, 107015665, 107017008, 107018224, 107024204, 107027909.
  D-Fructose 1,6-bisphosphate <=> Glycerone phosphate + D-Glyceraldehyde 3-phosphate (R01068, EC 4.1.2.13). Catalysed by fructose-bisphosphate aldolase, class I: 107001184, 107002377, 107010809, 107011094, 107020378, 107025910, 107031254.
  D-Glyceraldehyde 3-phosphate <=> Glycerone phosphate (R01015, EC 5.3.1.1). Catalysed by triosephosphate isomerase (TIM): 107002393, 107007743, 107017928, 107021278.
  D-Glyceraldehyde 3-phosphate <=> 3-Phospho-D-glyceroyl phosphate. D-Glyceraldehyde 3-phosphate + Orthophosphate + NAD+ <=> 3-Phospho-D-glyceroyl phosphate + NADH + H+ (R01061, EC 1.2.1.12). Catalysed by glyceraldehyde 3-phosphate dehydrogenase (phosphorylating): 107002617, 107014621, 107018802, 107019178, 107020444, 107021480, 107023301.
  D-Glyceraldehyde 3-phosphate + D-Fructose 6-phosphate <=> D-Erythrose 4-phosphate + D-Xylulose 5-phosphate. D-Fructose 6-phosphate + D-Glyceraldehyde 3-phosphate <=> D-Erythrose 4-phosphate + D-Xylulose 5-phosphate (R01067, EC 2.2.1.1). Catalysed by transketolase: 107002155, 107020409.
  D-Glyceraldehyde 3-phosphate + Sedoheptulose 7-phosphate <=> D-Xylulose 5-phosphate + D-Ribose 5-phosphate. Sedoheptulose 7-phosphate + D-Glyceraldehyde 3-phosphate <=> D-Ribose 5-phosphate + D-Xylulose 5-phosphate (R01641, EC 2.2.1.1). Catalysed by transketolase: 107002155, 107020409.
  D-Ribose 5-phosphate <=> 5-Phospho-alpha-D-ribose 1-diphosphate. ATP + D-Ribose 5-phosphate <=> AMP + 5-Phospho-alpha-D-ribose 1-diphosphate (R01049, EC 2.7.6.1). Catalysed by ribose-phosphate pyrophosphokinase: 107002454, 107021855, 107028958.
  D-Ribose 5-phosphate <=> D-Ribulose 5-phosphate (R01056, EC 5.3.1.6). Catalysed by ribose 5-phosphate isomerase A: 107003909, 107008844, 107016709, 107020917.
  D-Glyceraldehyde 3-phosphate + Sedoheptulose 7-phosphate <=> D-Erythrose 4-phosphate + D-Fructose 6-phosphate. Sedoheptulose 7-phosphate + D-Glyceraldehyde 3-phosphate <=> D-Erythrose 4-phosphate + D-Fructose 6-phosphate (R08575, EC 2.2.1.2). Catalysed by transaldolase: 107004732, 107028986.
  D-Fructose 6-phosphate <=> D-Fructose 1,6-bisphosphate. D-Fructose 1,6-bisphosphate + H2O <=> D-Fructose 6-phosphate + Orthophosphate (R00762, EC 3.1.3.11). Catalysed by fructose-1,6-bisphosphatase I: 107002346, 107007544, 107017915, 107027028, 107031241.
  D-Fructose 6-phosphate <=> D-Fructose 1,6-bisphosphate. Diphosphate + D-Fructose 6-phosphate <=> Orthophosphate + D-Fructose 1,6-bisphosphate (R00764, EC 2.7.1.90). Catalysed by diphosphate-dependent phosphofructokinase: 107007353, 107011369, 107017591, 107024513.
  2-Oxoadipate <=> Glutaryl-CoA. 2-Oxoadipate + CoA + NAD+ <=> Glutaryl-CoA + CO2 + NADH + H+ (R01933, EC 1.2.1.-). Catalysed by dihydrolipoyl dehydrogenase: 107002080, 107007335, 107020311, 107020411; 2-oxoglutarate dehydrogenase E2 component (dihydrolipoamide succinyltransferase): 107007148, 107026421.
  L-2-Aminoadipate 6-semialdehyde <=> N6-(L-1,3-Dicarboxypropyl)-L-lysine. N6-(L-1,3-Dicarboxypropyl)-L-lysine + NAD+ + H2O <=> L-Glutamate + L-2-Aminoadipate 6-semialdehyde + NADH + H+ (R02313, EC 1.5.1.9). Catalysed by alpha-aminoadipic semialdehyde synthase: 107026571.
  N6-(L-1,3-Dicarboxypropyl)-L-lysine <=> L-Lysine. N6-(L-1,3-Dicarboxypropyl)-L-lysine + NADP+ + H2O <=> L-Lysine + 2-Oxoglutarate + NADPH + H+ (R00716, EC 1.5.1.8). Catalysed by alpha-aminoadipic semialdehyde synthase: 107026571.
  L-2-Aminoadipate <=> L-2-Aminoadipate 6-semialdehyde. L-2-Aminoadipate 6-semialdehyde + NAD+ + H2O <=> L-2-Aminoadipate + NADH + H+ (R03102, EC 1.2.1.31). Catalysed by aldehyde dehydrogenase family 7 member A1: 107014931.
  L-2-Aminoadipate <=> L-2-Aminoadipate 6-semialdehyde. L-2-Aminoadipate 6-semialdehyde + NADP+ + H2O <=> L-2-Aminoadipate + NADPH + H+ (R03103, EC 1.2.1.31). Catalysed by aldehyde dehydrogenase family 7 member A1: 107014931.
  Indole <=> L-Tryptophan. L-Serine + Indole <=> L-Tryptophan + H2O (R00674, EC 4.2.1.20). Catalysed by tryptophan synthase alpha chain: 107001745; tryptophan synthase beta chain: 107002037, 107002507, 107025901; tryptophan synthase beta chain: 107007604.
  S-Adenosyl-L-methionine <=> S-Adenosylmethioninamine. S-Adenosyl-L-methionine + H+ <=> S-Adenosylmethioninamine + CO2 (R00178, EC 4.1.1.50). Catalysed by S-adenosylmethionine decarboxylase: 107004819, 107011366, 107019800, 107022776, 107028517.
  Gibberellin A9 <=> Gibberellin A51. Gibberellin A9 + 2-Oxoglutarate + Oxygen <=> Gibberellin A51 + Succinate + CO2 (R06337, EC 1.14.11.13). Catalysed by gibberellin 2beta-dioxygenase: 107001935, 107009606, 107010417, 107017283, 107020946, 107023318, 107024448, 107024630, 107025400, 107028217, 107028693, 107029813, 107032444.
  Gibberellin A51 <=> Gibberellin A51-catabolite (R06343, EC 1.14.11.13). Catalysed by gibberellin 2beta-dioxygenase: 107001935, 107009606, 107010417, 107017283, 107020946, 107023318, 107024448, 107024630, 107025400, 107028217, 107028693, 107029813, 107032444.
  L-Arginine <=> Urea + L-Ornithine. L-Arginine + H2O <=> L-Ornithine + Urea (R00551, EC 3.5.3.1). Catalysed by arginase: 107023257, 107024054.
  L-Arginine <=> Agmatine. L-Arginine <=> Agmatine + CO2 (R00566, EC 4.1.1.19). Catalysed by arginine decarboxylase: 107001406, 107002170.
  Agmatine <=> N-Carbamoylputrescine. Agmatine + H2O <=> N-Carbamoylputrescine + Ammonia (R01416, EC 3.5.3.12). Catalysed by agmatine deiminase: 107005358.
  Isocitrate <=> 2-Oxoglutarate. Isocitrate + NAD+ <=> 2-Oxoglutarate + CO2 + NADH + H+ (R00709, EC 1.1.1.41). Catalysed by isocitrate dehydrogenase (NAD+): 107002522, 107008638, 107028739.
  Isocitrate <=> Oxalosuccinate. Isocitrate + NADP+ <=> Oxalosuccinate + NADPH + H+ (R01899, EC 1.1.1.42). Catalysed by isocitrate dehydrogenase: 107004420, 107007760, 107011997.
  Oxalosuccinate <=> 2-Oxoglutarate. Oxalosuccinate <=> 2-Oxoglutarate + CO2 (R00268, EC 1.1.1.42). Catalysed by isocitrate dehydrogenase: 107004420, 107007760, 107011997.
  (S)-Malate <=> Fumarate. (S)-Malate <=> Fumarate + H2O (R01082, EC 4.2.1.2). Catalysed by fumarate hydratase, class II: 107031642.
  D-Glucose 1-phosphate <=> ADP-glucose. ADP-glucose + H2O <=> AMP + D-Glucose 1-phosphate (R00951, EC 3.6.1.21). Catalysed by ADP-sugar diphosphatase: 107028363.
  D-Glucose 1-phosphate <=> alpha-D-Glucose 6-phosphate (R00959, EC 5.4.2.2). Catalysed by phosphoglucomutase: 107014518, 107017833.
  alpha-D-Glucose 6-phosphate <=> beta-D-Glucose 6-phosphate (R02739, EC 5.1.3.15, 5.3.1.9). Catalysed by glucose-6-phosphate 1-epimerase: 107007926, 107008938, 107011330, 107026328, 107028741, 107032365; glucose-6-phosphate isomerase: 107007136.
  beta-D-Glucose 6-phosphate <=> D-Glucono-1,5-lactone 6-phosphate. beta-D-Glucose 6-phosphate + NADP+ <=> D-Glucono-1,5-lactone 6-phosphate + NADPH + H+ (R02736, EC 1.1.1.363, 1.1.1.49). Catalysed by glucose-6-phosphate 1-dehydrogenase: 107011708, 107020595, 107025712, 107025976.
  D-Glucono-1,5-lactone 6-phosphate <=> 6-Phospho-D-gluconate. D-Glucono-1,5-lactone 6-phosphate + H2O <=> 6-Phospho-D-gluconate (R02035, EC 3.1.1.31). Catalysed by 6-phosphogluconolactonase: 107013128, 107015332, 107020576, 107023076, 107026241.
  6-Phospho-D-gluconate <=> D-Ribulose 5-phosphate. 6-Phospho-D-gluconate + NADP+ <=> D-Ribulose 5-phosphate + CO2 + NADPH + H+ (R01528, EC 1.1.1.44). Catalysed by 6-phosphogluconate dehydrogenase: 107007274, 107018396, 107020560.
  6-Phospho-D-gluconate <=> D-Ribulose 5-phosphate. 6-Phospho-D-gluconate + NAD+ <=> D-Ribulose 5-phosphate + CO2 + NADH + H+ (R10221, EC 1.1.1.343). Catalysed by 6-phosphogluconate dehydrogenase: 107007274, 107018396, 107020560.
  beta-D-Glucose 6-phosphate <=> D-Glucono-1,5-lactone 6-phosphate. beta-D-Glucose 6-phosphate + NAD+ <=> D-Glucono-1,5-lactone 6-phosphate + NADH + H+ (R10907, EC 1.1.1.363). Catalysed by glucose-6-phosphate 1-dehydrogenase: 107011708, 107020595, 107025712, 107025976.
  alpha-D-Glucose 6-phosphate <=> beta-D-Fructose 6-phosphate (R02740, EC 5.3.1.9). Catalysed by glucose-6-phosphate isomerase: 107007136.
  alpha-D-Glucose 6-phosphate <=> D-Fructose 6-phosphate (R13199, EC 5.3.1.9). Catalysed by glucose-6-phosphate isomerase: 107007136.
  D-Glucose 1-phosphate <=> D-Glucose 6-phosphate (R08639, EC 5.4.2.2). Catalysed by phosphoglucomutase: 107014518, 107017833.
  D-Glucose 6-phosphate <=> D-Glucose. ATP + D-Glucose <=> ADP + D-Glucose 6-phosphate (R00299, EC 2.7.1.1). Catalysed by hexokinase: 107003275, 107007676, 107009599, 107014676, 107018433, 107021200.
  D-Gluconic acid <=> 6-Phospho-D-gluconate. ATP + D-Gluconic acid <=> ADP + 6-Phospho-D-gluconate (R01737, EC 2.7.1.12). Catalysed by gluconokinase: 107002380.
  D-Glucose 6-phosphate <=> D-Fructose 6-phosphate (R00771, EC 5.3.1.9). Catalysed by glucose-6-phosphate isomerase: 107007136.
  D-Glucose 6-phosphate <=> 1D-myo-Inositol 3-phosphate (R07324, EC 5.5.1.4). Catalysed by myo-inositol-1-phosphate synthase: 107017142, 107017862, 107020459.
  1D-myo-Inositol 3-phosphate <=> myo-Inositol. 1D-myo-Inositol 3-phosphate + H2O <=> myo-Inositol + Orthophosphate (R01187, EC 3.1.3.25). Catalysed by myo-inositol-1(or 4)-monophosphatase: 107011112; inositol-phosphate phosphatase / L-galactose 1-phosphate phosphatase: 107002996, 107014064, 107016217; inositol-phosphate phosphatase / L-galactose 1-phosphate phosphatase / histidinol-phosphatase: 107004365, 107025374.
  1D-myo-Inositol 3-phosphate <=> myo-Inositol. ATP + myo-Inositol <=> ADP + 1D-myo-Inositol 3-phosphate (R07279, EC 2.7.1.64). Catalysed by 1D-myo-inositol 3-kinase: 107021550.
  Starch <=> D-Glucose 1-phosphate. Starch + Orthophosphate <=> Amylose + D-Glucose 1-phosphate (R02111, EC 2.4.1.1). Catalysed by glycogen phosphorylase: 107011281, 107014532, 107020286, 107030932; 4-alpha-glucanotransferase: 107017855.
  Starch <=> Maltose + Dextrin. Starch <=> Dextrin + Maltose (R02112, EC 3.2.1.1, 3.2.1.2). Catalysed by alpha-amylase: 107011043, 107013022, 107015618, 107019828; beta-amylase: 107005078, 107026418, 107026703, 107028711, 107028831, 107029104, 107031268.
  Maltodextrin <=> Maltose. Maltodextrin + H2O <=> Maltose (R11262, EC 3.2.1.1, 3.2.1.2). Catalysed by alpha-amylase: 107011043, 107013022, 107015618, 107019828; beta-amylase: 107005078, 107026418, 107026703, 107028711, 107028831, 107029104, 107031268.
  alpha,alpha-Trehalose <=> D-Glucose. alpha,alpha-Trehalose + H2O <=> 2 D-Glucose (R00010, EC 3.2.1.28). Catalysed by alpha,alpha-trehalase: 107028480.
  Naringenin <=> Eriodictyol. Naringenin + [Reduced NADPH---hemoprotein reductase] + Oxygen <=> Eriodictyol + [Oxidized NADPH---hemoprotein reductase] + H2O (R02442, EC 1.14.14.81, 1.14.14.82). Catalysed by flavonoid 3'-monooxygenase: F3'H (107015315); flavonoid 3',5'-hydroxylase: F3'5'H (107005054).
  Eriodictyol <=> Taxifolin. Eriodictyol + 2-Oxoglutarate + Oxygen <=> Taxifolin + Succinate + CO2 (R03640, EC 1.14.11.9). Catalysed by naringenin 3-dioxygenase: F3H.
  Taxifolin <=> Quercetin. Taxifolin + 2-Oxoglutarate + Oxygen <=> Quercetin + Succinate + CO2 + H2O (R02160, EC 1.14.20.6). Catalysed by flavonol synthase: 107004995.
  Isoquercitrin <=> Rutin. Isoquercitrin + UDP-L-rhamnose <=> Rutin + UDP (R04900, EC 2.4.1.159). Catalysed by flavonol-3-O-glucoside L-rhamnosyltransferase: 107031550.
  Quercetin <=> Myricetin. Quercetin + [Reduced NADPH---hemoprotein reductase] + Oxygen <=> Myricetin + [Oxidized NADPH---hemoprotein reductase] + H2O (R10258, EC 1.14.14.81). Catalysed by flavonoid 3',5'-hydroxylase: F3'5'H.
  Myricetin <=> Laricitrin. Myricetin + S-Adenosyl-L-methionine <=> Laricitrin + S-Adenosyl-L-homocysteine (R06815, EC 2.1.1.267). Catalysed by flavonoid O-methyltransferase: 107031250.
  Laricitrin <=> Syringetin. Laricitrin + S-Adenosyl-L-methionine <=> Syringetin + S-Adenosyl-L-homocysteine (R06816, EC 2.1.1.267). Catalysed by flavonoid O-methyltransferase: 107031250.
  Taxifolin <=> Dihydromyricetin. Taxifolin + [Reduced NADPH---hemoprotein reductase] + Oxygen <=> Dihydromyricetin + [Oxidized NADPH---hemoprotein reductase] + H2O (R03639, EC 1.14.14.81). Catalysed by flavonoid 3',5'-hydroxylase: F3'5'H.
  Dihydromyricetin <=> Myricetin. Dihydromyricetin + 2-Oxoglutarate + Oxygen <=> Myricetin + Succinate + CO2 + H2O (R06539, EC 1.14.20.6). Catalysed by flavonol synthase: 107004995.
  Eriodictyol <=> Pentahydroxyflavanone. Eriodictyol + [Reduced NADPH---hemoprotein reductase] + Oxygen <=> Pentahydroxyflavanone + [Oxidized NADPH---hemoprotein reductase] + H2O (R04902, EC 1.14.14.81). Catalysed by flavonoid 3',5'-hydroxylase: F3'5'H.
  Pentahydroxyflavanone <=> Dihydromyricetin. Pentahydroxyflavanone + 2-Oxoglutarate + Oxygen <=> Dihydromyricetin + Succinate + CO2 (R05039, EC 1.14.11.9). Catalysed by naringenin 3-dioxygenase: F3H.
  Apigenin <=> Luteolin. Apigenin + [Reduced NADPH---hemoprotein reductase] + Oxygen <=> Luteolin + [Oxidized NADPH---hemoprotein reductase] + H2O (R06537, EC 1.14.14.81, 1.14.14.82). Catalysed by flavonoid 3'-monooxygenase: F3'H; flavonoid 3',5'-hydroxylase: F3'5'H.

This pathway is Biosynthesis of secondary metabolites - Solanum pennellii.
KEGG pathway spen01110
